376_genome (pavan-kumar-s/community_modelling): D-xylose degradation I
Organism: an organism or community that the file does not name
6 reactions and 1 gene.

1. D-glucose aldose-ketose-isomerase (rxn00223_c0), EC 5.3.1.5
   D-Glucose <-> D-Fructose  (cytosol)
   Genes: NODE_3_83044_81743

2. D-glucose aldose-ketose-isomerase (rxn15035_c0), EC 5.3.1.5
   beta-D-Glucose <-> D-Fructose  (cytosol)
   Genes: NODE_3_83044_81743

3. alpha-D-Glucose aldose-ketose-isomerase (rxn15087_c0), EC 5.3.1.5
   ALPHA-D-GLUCOSE <-> D-Fructose  (cytosol)
   Genes: NODE_3_83044_81743

4. D-xylose aldose-ketose-isomerase (rxn01044_c0), EC 5.3.1.5
   Xylose <-> D-Lyxulose  (cytosol)
   Genes: NODE_3_83044_81743

5. D-xylose aldose-ketose-isomerase (rxn15191_c0), EC 5.3.1.5
   alpha-D-Xylose <-> D-Lyxulose  (cytosol)
   Genes: NODE_3_83044_81743

6. D-xylose aldose-ketose-isomerase (rxn15192_c0), EC 5.3.1.5
   beta-D-Xylose <-> D-Lyxulose  (cytosol)
   Genes: NODE_3_83044_81743